Generated by homology with MetaCyc database (JunGeng/Microbiota-D3): adenine and adenosine salvage III
Organism: Lancefieldella rimae ATCC 49626
3 reactions and 3 genes.

reaction | equation | compartment | EC | gene rule | PMID
inosine phosphorylase | inosine + phosphate <-> hypoxanthine + alpha-D-ribose-1-phosphate | system | 2.4.2.1 | deoD [WP_003148928.1] or ATORI0001_RS06640 [WP_003150426.1] | 11337031
hypoxanthine phosphoribosyltransferase | hypoxanthine + 5-phospho-alpha-D-ribose 1-diphosphate -> IMP + diphosphate | system | 2.4.2.8 | hpt [WP_003149078.1] | -
adenosine phosphorylase | adenosine + phosphate <-> adenine + alpha-D-ribose-1-phosphate | system | 2.4.2.1 | deoD [WP_003148928.1] | -

Genes: deoD, ATORI0001_RS06640, hpt